Path2Models BMID000000140277: Biosynthesis of type II polyketide products
Organism: Streptomyces violaceusniger Tu 4113
5 reactions and 11 genes.
The model assigns no subsystems; reactions are grouped by the KEGG pathway of their KEGG reaction, so a group may be only a fragment of its pathway. Arrows are two-way because the pipeline did not curate directions.

- 2 H(+) + NADH(2-) + flavin mononucleotide <=> FMNH2 + NAD(+) in the intracellular. FMNH2:NAD+ oxidoreductase (EC 1.5.1.-, 1.5.1.29, 1.5.1.39, 1.5.1.41, 1.5.1.42), encoded by Strvi_2797 or MetaCyc_GHK6_421_MONOMER or MetaCyc_GHK6_2529_MONOMER or MetaCyc_GHK6_4380_MONOMER or MetaCyc_GHK6_5279_MONOMER or MetaCyc_GHK6_5686_MONOMER or MetaCyc_GHK6_5803_MONOMER or MetaCyc_GHK6_5837_MONOMER or MetaCyc_GHK6_6701_MONOMER or MetaCyc_GHK6_6925_MONOMER.
- H2O + Dihydrokalafungin <=> dioxygen + 5-Deoxodihydrokalafungin in the intracellular. R06696, no gene assigned.
- H2O + (S)-DNPA <=> 2-((1R,3S),-1',9'-dihydroxy-1'-methyl-10'-oxo-3',4',5',10'-tetrahydro-1H-benzo[g]isochromen-3'-yl)acetate in the intracellular. R09308 (EC 4.2.1.-), no gene assigned.
- (S)-4-(3'-acetyl-5'-hydroxy-4'-oxo-1',4'-dihydronapthalen-2'-yl)-3-hydroxybutanoate <=> 2-((1R,3S),-1',9'-dihydroxy-1'-methyl-10'-oxo-3',4',5',10'-tetrahydro-1H-benzo[g]isochromen-3'-yl)acetate in the intracellular. R09307, no gene assigned.
- H2O + prejadomycin <=> UWM6 in the intracellular. R09342, encoded by MetaCyc_GHK6_5962_MONOMER.

Genes: Strvi_2797, MetaCyc_GHK6_421_MONOMER, MetaCyc_GHK6_2529_MONOMER, MetaCyc_GHK6_4380_MONOMER, MetaCyc_GHK6_5279_MONOMER, MetaCyc_GHK6_5686_MONOMER, MetaCyc_GHK6_5803_MONOMER, MetaCyc_GHK6_5837_MONOMER, MetaCyc_GHK6_6701_MONOMER, MetaCyc_GHK6_6925_MONOMER, MetaCyc_GHK6_5962_MONOMER